One subsystem of SRR9206082.asm1 (Gibbons-Lab/2021_microbiome_course_data), a genome-scale metabolic model of an organism or community that the file does not name: 5 reactions.
The model file names no subsystems; reactions are grouped by the subsystem or pathway that their identifiers have in BiGG, VMH, KEGG or MetaCyc, so a group may be only a fragment of its pathway.

1. Dehydroshikimate dehydratase, EC 4.2.1.118
   3-Dehydroshikimate -> 3,4-Dihydroxybenzoate + H2O  (cytosol)
   Rhea 24848, 24849; KEGG R01627; MetaNetX MNXR97453

2. Protocatechuate 3 4 dioxygenase, EC 1.13.11.3
   3,4-Dihydroxybenzoate + O2 -> Cis,cis-Butadiene-1,2,4-tricarboxylate + 2 H+  (cytosol)
   Rhea 10084, 10085; KEGG R01631; MetaNetX MNXR102399

3. 3 carboxy cis cis muconate cycloisomerase, EC 5.5.1.2
   Cis,cis-Butadiene-1,2,4-tricarboxylate + H+ -> 4-Carboxymuconolactone  (cytosol)
   Rhea 23656, 23657; KEGG R03307; MetaNetX MNXR101765

4. 3-oxoadipate enol-lactone hydrolase, EC 3.1.1.24
   5-Oxo-4,5-dihydrofuran-2-acetate + H2O -> 3-Oxoadipate + H+  (cytosol)
   Rhea 10184, 10185; KEGG R02991; MetaNetX MNXR102247

5. 3-oxoadipate CoA-transferase, EC 2.8.3.6
   3-Oxoadipate + Succinyl-CoA -> 3-Oxoadipyl-CoA + Succinate  (cytosol)
   Rhea 12048, 12049; KEGG R02990; MetaNetX MNXR94940

Subsystem: Aromatic Compounds Degradation, B Ketoadipate pathway